KBase model GCF_000270245.1: Histidine metabolism
Organism: Microlunatus phosphovorus NM-1
16 reactions and 23 genes.
The model file names no subsystems; reactions are grouped by the subsystem or pathway that their identifiers have in BiGG, VMH, KEGG or MetaCyc, so a group may be only a fragment of its pathway.

reaction | equation | compartment | EC | gene rule | PMID
5-Amino-2-oxopentanoate:2-oxoglutarate aminotransferase | 2-Oxoglutarate + L-histidinol-phosphate ⇌ L-Glutamate + imidazole acetol-phosphate | cytosol | 2.6.1.9 | MLP_RS23255 and MLP_RS13815 | -
N-Formyl-L-glutamate amidohydrolase | H2O + N-Formyl-L-glutamate ⇌ L-Glutamate + Formate | cytosol | 3.5.1.68 | MLP_RS02990 | -
1-(5-phospho-D-ribosyl)-ATP:diphosphate phospho-alpha-D-ribosyl-transferase | ATP + PRPP → PPi + H+ + Phosphoribosyl-ATP | cytosol | 2.4.2.17 | MLP_RS08285 | -
Phosphoribosyl-ATP pyrophosphohydrolase | H2O + Phosphoribosyl-ATP → PPi + 2 H+ + Phosphoribosyl-AMP | cytosol | 3.6.1.31 | MLP_RS14180 and MLP_RS08280 | -
1-(5-phospho-D-ribosyl)-AMP 1,6-hydrolase | H2O + Phosphoribosyl-AMP ⇌ phosphoribosylformiminoaicar-phosphate | cytosol | 3.5.4.19 | MLP_RS14180 and MLP_RS08280 | -
N-(5'-Phospho-D-ribosylformimino)-5-amino-1- (5''-phospho-D-ribosyl)-4-imidazolecarboxamide ketol-isomerase | H+ + phosphoribosylformiminoaicar-phosphate ⇌ phosphoribulosylformimino-AICAR-phosphate | cytosol | 5.3.1.16 | MLP_RS13770 | -
Imidazole-glycerol-3-phosphate synthase | L-Glutamine + phosphoribulosylformimino-AICAR-phosphate → L-Glutamate + 2 H+ + D-erythro-imidazol-glycerol-phosphate + AICAR | cytosol | 2.4.2.-, 4.1.3.-, 4.3.2.10 | MLP_RS08690 and MLP_RS13805 | -
D-erythro-1-(Imidazol-4-yl)glycerol 3-phosphate hydro-lyase | D-erythro-imidazol-glycerol-phosphate → H2O + imidazole acetol-phosphate | cytosol | 4.2.1.19 | MLP_RS13810 | -
L-Histidinol-phosphate phosphohydrolase | H2O + L-histidinol-phosphate → Phosphate + L-Histidinol | cytosol | 3.1.3.15 | MLP_RS01075 and MLP_RS14945 | -
L-Histidinol:NAD+ oxidoreductase | NAD + L-Histidinol ⇌ NADH + H+ + L-Histidinal | cytosol | 1.1.1.23 | MLP_RS08835 | -
L-Histidinal:NAD+ oxidoreductase | H2O + NAD + L-Histidinal → NADH + 2 H+ + L-Histidine | cytosol | 1.1.1.23 | MLP_RS08835 | -
L-histidine ammonia-lyase (urocanate-forming) | L-Histidine → NH3 + Urocanate | cytosol | 4.3.1.3 | MLP_RS03000 | -
4,5-Dihydro-4-oxo-5-imidazolepropanoate hydro-lyase | H+ + 4-Imidazolone-5-propanoate ⇌ H2O + Urocanate | cytosol | 4.2.1.49 | MLP_RS02995 | -
4-imidazolone-5-propanoate amidohydrolase | H2O + H+ + 4-Imidazolone-5-propanoate → N-Formimino-L-glutamate | cytosol | 3.5.2.7 | MLP_RS02980 | -
N-Formimino-L-glutamate iminohydrolase | H2O + N-Formimino-L-glutamate ⇌ NH3 + N-Formyl-L-glutamate | cytosol | 3.5.3.13 | MLP_RS02985 | -
Imidazole acetaldehyde:NAD+ oxidoreductase | H2O + NAD + Imidazole acetaldehyde → NADH + 2 H+ + 4-Imidazoleacetate | cytosol | 1.2.1.3 | MLP_RS05975 and MLP_RS10435 and MLP_RS18525 and MLP_RS13995 and MLP_RS15480 and MLP_RS11930 | -

Genes: MLP_RS23255, MLP_RS13815, MLP_RS03000, MLP_RS02985, MLP_RS08285, MLP_RS01075, MLP_RS14945, MLP_RS08835, MLP_RS02990, MLP_RS14180, MLP_RS08280, MLP_RS13770, MLP_RS02980, MLP_RS08690, MLP_RS13805, MLP_RS05975, MLP_RS10435, MLP_RS18525, MLP_RS13995, MLP_RS15480, MLP_RS11930, MLP_RS02995, MLP_RS13810